Beta oxidation of even-chain fatty acids (mitochondrial) in Homo sapiens (part 2 of 2)
Subsystem of ecModel (SysBioChalmers/EnzymeConstrained_humanModels), a genome-scale metabolic model of Homo sapiens. It holds 311 reactions and 12 genes.

- 1.8769e-05 prot_P42765 [extracellular] + pmet_HMR_3416 [mitochondria] => 11 acetyl-CoA [mitochondria] + 9 FADH2 [mitochondria] + 10 H+ [mitochondria] + 10 NADH [mitochondria]. (No9), encoded by ACAA2.
- 2.8637e-08 prot_Q9H845 [extracellular] + pmet_HMR_3416 [mitochondria] => 11 acetyl-CoA [mitochondria] + 9 FADH2 [mitochondria] + 10 H+ [mitochondria] + 10 NADH [mitochondria]. (No10), encoded by ACAD9.
- (7Z,10Z,13Z,16Z)-docosatetraenoyl-CoA + 10 CoA + 6 FAD + 10 H2O + 10 NAD+ => pmet_HMR_3421 in the mitochondria. (arm), encoded by ACAA1 or HSD17B10 or ACADVL or HADHA or ACADM or ECHS1 or HADHB or HADH or ACAA2 or ACAD9.
- 1.8769e-05 prot_P09110 [extracellular] + pmet_HMR_3421 [mitochondria] => 11 acetyl-CoA [mitochondria] + 6 FADH2 [mitochondria] + 10 H+ [mitochondria] + 10 NADH [mitochondria]. (No1), encoded by ACAA1.
- 1.5288e-06 prot_Q99714 [extracellular] + pmet_HMR_3421 [mitochondria] => 11 acetyl-CoA [mitochondria] + 6 FADH2 [mitochondria] + 10 H+ [mitochondria] + 10 NADH [mitochondria]. (No2), encoded by HSD17B10.
- 6.825e-06 prot_P49748 [extracellular] + pmet_HMR_3421 [mitochondria] => 11 acetyl-CoA [mitochondria] + 6 FADH2 [mitochondria] + 10 H+ [mitochondria] + 10 NADH [mitochondria]. (No3), encoded by ACADVL.
- 2.3837e-06 prot_P40939 [extracellular] + pmet_HMR_3421 [mitochondria] => 11 acetyl-CoA [mitochondria] + 6 FADH2 [mitochondria] + 10 H+ [mitochondria] + 10 NADH [mitochondria]. (No4), encoded by HADHA.
- 1.4468e-05 prot_P11310 [extracellular] + pmet_HMR_3421 [mitochondria] => 11 acetyl-CoA [mitochondria] + 6 FADH2 [mitochondria] + 10 H+ [mitochondria] + 10 NADH [mitochondria]. (No5), encoded by ACADM.
- 4.9017e-08 prot_P30084 [extracellular] + pmet_HMR_3421 [mitochondria] => 11 acetyl-CoA [mitochondria] + 6 FADH2 [mitochondria] + 10 H+ [mitochondria] + 10 NADH [mitochondria]. (No6), encoded by ECHS1.
- 1.8769e-05 prot_P55084 [extracellular] + pmet_HMR_3421 [mitochondria] => 11 acetyl-CoA [mitochondria] + 6 FADH2 [mitochondria] + 10 H+ [mitochondria] + 10 NADH [mitochondria]. (No7), encoded by HADHB.
- 1.5288e-06 prot_Q16836 [extracellular] + pmet_HMR_3421 [mitochondria] => 11 acetyl-CoA [mitochondria] + 6 FADH2 [mitochondria] + 10 H+ [mitochondria] + 10 NADH [mitochondria]. (No8), encoded by HADH.
- 1.8769e-05 prot_P42765 [extracellular] + pmet_HMR_3421 [mitochondria] => 11 acetyl-CoA [mitochondria] + 6 FADH2 [mitochondria] + 10 H+ [mitochondria] + 10 NADH [mitochondria]. (No9), encoded by ACAA2.
- 2.8637e-08 prot_Q9H845 [extracellular] + pmet_HMR_3421 [mitochondria] => 11 acetyl-CoA [mitochondria] + 6 FADH2 [mitochondria] + 10 H+ [mitochondria] + 10 NADH [mitochondria]. (No10), encoded by ACAD9.
- (4Z,7Z,10Z,13Z,16Z)-docosapentaenoyl-CoA + 10 CoA + 5 FAD + 10 H2O + 10 NAD+ => pmet_HMR_3422 in the mitochondria. (arm), encoded by ACAA1 or HSD17B10 or ACADVL or HADHA or ACADM or ECHS1 or HADHB or HADH or ACAA2 or ACAD9.
- 1.8769e-05 prot_P09110 [extracellular] + pmet_HMR_3422 [mitochondria] => 11 acetyl-CoA [mitochondria] + 5 FADH2 [mitochondria] + 10 H+ [mitochondria] + 10 NADH [mitochondria]. (No1), encoded by ACAA1.
- 1.5288e-06 prot_Q99714 [extracellular] + pmet_HMR_3422 [mitochondria] => 11 acetyl-CoA [mitochondria] + 5 FADH2 [mitochondria] + 10 H+ [mitochondria] + 10 NADH [mitochondria]. (No2), encoded by HSD17B10.
- 6.825e-06 prot_P49748 [extracellular] + pmet_HMR_3422 [mitochondria] => 11 acetyl-CoA [mitochondria] + 5 FADH2 [mitochondria] + 10 H+ [mitochondria] + 10 NADH [mitochondria]. (No3), encoded by ACADVL.
- 2.3837e-06 prot_P40939 [extracellular] + pmet_HMR_3422 [mitochondria] => 11 acetyl-CoA [mitochondria] + 5 FADH2 [mitochondria] + 10 H+ [mitochondria] + 10 NADH [mitochondria]. (No4), encoded by HADHA.
- 1.4468e-05 prot_P11310 [extracellular] + pmet_HMR_3422 [mitochondria] => 11 acetyl-CoA [mitochondria] + 5 FADH2 [mitochondria] + 10 H+ [mitochondria] + 10 NADH [mitochondria]. (No5), encoded by ACADM.
- 4.9017e-08 prot_P30084 [extracellular] + pmet_HMR_3422 [mitochondria] => 11 acetyl-CoA [mitochondria] + 5 FADH2 [mitochondria] + 10 H+ [mitochondria] + 10 NADH [mitochondria]. (No6), encoded by ECHS1.
- 1.8769e-05 prot_P55084 [extracellular] + pmet_HMR_3422 [mitochondria] => 11 acetyl-CoA [mitochondria] + 5 FADH2 [mitochondria] + 10 H+ [mitochondria] + 10 NADH [mitochondria]. (No7), encoded by HADHB.
- 1.5288e-06 prot_Q16836 [extracellular] + pmet_HMR_3422 [mitochondria] => 11 acetyl-CoA [mitochondria] + 5 FADH2 [mitochondria] + 10 H+ [mitochondria] + 10 NADH [mitochondria]. (No8), encoded by HADH.
- 1.8769e-05 prot_P42765 [extracellular] + pmet_HMR_3422 [mitochondria] => 11 acetyl-CoA [mitochondria] + 5 FADH2 [mitochondria] + 10 H+ [mitochondria] + 10 NADH [mitochondria]. (No9), encoded by ACAA2.
- 2.8637e-08 prot_Q9H845 [extracellular] + pmet_HMR_3422 [mitochondria] => 11 acetyl-CoA [mitochondria] + 5 FADH2 [mitochondria] + 10 H+ [mitochondria] + 10 NADH [mitochondria]. (No10), encoded by ACAD9.
- (11Z,14Z)-eicosadienoyl-CoA + 9 CoA + 7 FAD + 9 H2O + 9 NAD+ => pmet_HMR_3423 in the mitochondria. (arm), encoded by ACAA1 or HSD17B10 or ACADVL or HADHA or ACADM or ECHS1 or HADHB or HADH or ACAA2 or ACAD9.
- 1.8769e-05 prot_P09110 [extracellular] + pmet_HMR_3423 [mitochondria] => 10 acetyl-CoA [mitochondria] + 7 FADH2 [mitochondria] + 9 H+ [mitochondria] + 9 NADH [mitochondria]. (No1), encoded by ACAA1.
- 1.3759e-06 prot_Q99714 [extracellular] + pmet_HMR_3423 [mitochondria] => 10 acetyl-CoA [mitochondria] + 7 FADH2 [mitochondria] + 9 H+ [mitochondria] + 9 NADH [mitochondria]. (No2), encoded by HSD17B10.
- 6.825e-06 prot_P49748 [extracellular] + pmet_HMR_3423 [mitochondria] => 10 acetyl-CoA [mitochondria] + 7 FADH2 [mitochondria] + 9 H+ [mitochondria] + 9 NADH [mitochondria]. (No3), encoded by ACADVL.
- 2.3837e-06 prot_P40939 [extracellular] + pmet_HMR_3423 [mitochondria] => 10 acetyl-CoA [mitochondria] + 7 FADH2 [mitochondria] + 9 H+ [mitochondria] + 9 NADH [mitochondria]. (No4), encoded by HADHA.
- 1.4468e-05 prot_P11310 [extracellular] + pmet_HMR_3423 [mitochondria] => 10 acetyl-CoA [mitochondria] + 7 FADH2 [mitochondria] + 9 H+ [mitochondria] + 9 NADH [mitochondria]. (No5), encoded by ACADM.
- 4.9017e-08 prot_P30084 [extracellular] + pmet_HMR_3423 [mitochondria] => 10 acetyl-CoA [mitochondria] + 7 FADH2 [mitochondria] + 9 H+ [mitochondria] + 9 NADH [mitochondria]. (No6), encoded by ECHS1.
- 1.8769e-05 prot_P55084 [extracellular] + pmet_HMR_3423 [mitochondria] => 10 acetyl-CoA [mitochondria] + 7 FADH2 [mitochondria] + 9 H+ [mitochondria] + 9 NADH [mitochondria]. (No7), encoded by HADHB.
- 1.3759e-06 prot_Q16836 [extracellular] + pmet_HMR_3423 [mitochondria] => 10 acetyl-CoA [mitochondria] + 7 FADH2 [mitochondria] + 9 H+ [mitochondria] + 9 NADH [mitochondria]. (No8), encoded by HADH.
- 1.8769e-05 prot_P42765 [extracellular] + pmet_HMR_3423 [mitochondria] => 10 acetyl-CoA [mitochondria] + 7 FADH2 [mitochondria] + 9 H+ [mitochondria] + 9 NADH [mitochondria]. (No9), encoded by ACAA2.
- 2.8637e-08 prot_Q9H845 [extracellular] + pmet_HMR_3423 [mitochondria] => 10 acetyl-CoA [mitochondria] + 7 FADH2 [mitochondria] + 9 H+ [mitochondria] + 9 NADH [mitochondria]. (No10), encoded by ACAD9.
- (13Z,16Z)-docosadienoyl-CoA + 10 CoA + 8 FAD + 10 H2O + 10 NAD+ => pmet_HMR_3424 in the mitochondria. (arm), encoded by ACAA1 or HSD17B10 or ACADVL or HADHA or ACADM or ECHS1 or HADHB or HADH or ACAA2 or ACAD9.
- 1.8769e-05 prot_P09110 [extracellular] + pmet_HMR_3424 [mitochondria] => 11 acetyl-CoA [mitochondria] + 8 FADH2 [mitochondria] + 10 H+ [mitochondria] + 10 NADH [mitochondria]. (No1), encoded by ACAA1.
- 1.5288e-06 prot_Q99714 [extracellular] + pmet_HMR_3424 [mitochondria] => 11 acetyl-CoA [mitochondria] + 8 FADH2 [mitochondria] + 10 H+ [mitochondria] + 10 NADH [mitochondria]. (No2), encoded by HSD17B10.
- 6.825e-06 prot_P49748 [extracellular] + pmet_HMR_3424 [mitochondria] => 11 acetyl-CoA [mitochondria] + 8 FADH2 [mitochondria] + 10 H+ [mitochondria] + 10 NADH [mitochondria]. (No3), encoded by ACADVL.
- 2.3837e-06 prot_P40939 [extracellular] + pmet_HMR_3424 [mitochondria] => 11 acetyl-CoA [mitochondria] + 8 FADH2 [mitochondria] + 10 H+ [mitochondria] + 10 NADH [mitochondria]. (No4), encoded by HADHA.
- 1.4468e-05 prot_P11310 [extracellular] + pmet_HMR_3424 [mitochondria] => 11 acetyl-CoA [mitochondria] + 8 FADH2 [mitochondria] + 10 H+ [mitochondria] + 10 NADH [mitochondria]. (No5), encoded by ACADM.
- 4.9017e-08 prot_P30084 [extracellular] + pmet_HMR_3424 [mitochondria] => 11 acetyl-CoA [mitochondria] + 8 FADH2 [mitochondria] + 10 H+ [mitochondria] + 10 NADH [mitochondria]. (No6), encoded by ECHS1.
- 1.8769e-05 prot_P55084 [extracellular] + pmet_HMR_3424 [mitochondria] => 11 acetyl-CoA [mitochondria] + 8 FADH2 [mitochondria] + 10 H+ [mitochondria] + 10 NADH [mitochondria]. (No7), encoded by HADHB.
- 1.5288e-06 prot_Q16836 [extracellular] + pmet_HMR_3424 [mitochondria] => 11 acetyl-CoA [mitochondria] + 8 FADH2 [mitochondria] + 10 H+ [mitochondria] + 10 NADH [mitochondria]. (No8), encoded by HADH.
- 1.8769e-05 prot_P42765 [extracellular] + pmet_HMR_3424 [mitochondria] => 11 acetyl-CoA [mitochondria] + 8 FADH2 [mitochondria] + 10 H+ [mitochondria] + 10 NADH [mitochondria]. (No9), encoded by ACAA2.
- 2.8637e-08 prot_Q9H845 [extracellular] + pmet_HMR_3424 [mitochondria] => 11 acetyl-CoA [mitochondria] + 8 FADH2 [mitochondria] + 10 H+ [mitochondria] + 10 NADH [mitochondria]. (No10), encoded by ACAD9.
- 10,13,16-docosatrienoyl-CoA + 10 CoA + 7 FAD + 10 H2O + 10 NAD+ => pmet_HMR_3425 in the mitochondria. (arm), encoded by ACAA1 or HSD17B10 or ACADVL or HADHA or ACADM or ECHS1 or HADHB or HADH or ACAA2 or ACAD9.
- 1.8769e-05 prot_P09110 [extracellular] + pmet_HMR_3425 [mitochondria] => 11 acetyl-CoA [mitochondria] + 7 FADH2 [mitochondria] + 10 H+ [mitochondria] + 10 NADH [mitochondria]. (No1), encoded by ACAA1.
- 1.5288e-06 prot_Q99714 [extracellular] + pmet_HMR_3425 [mitochondria] => 11 acetyl-CoA [mitochondria] + 7 FADH2 [mitochondria] + 10 H+ [mitochondria] + 10 NADH [mitochondria]. (No2), encoded by HSD17B10.
- 6.825e-06 prot_P49748 [extracellular] + pmet_HMR_3425 [mitochondria] => 11 acetyl-CoA [mitochondria] + 7 FADH2 [mitochondria] + 10 H+ [mitochondria] + 10 NADH [mitochondria]. (No3), encoded by ACADVL.
- 2.3837e-06 prot_P40939 [extracellular] + pmet_HMR_3425 [mitochondria] => 11 acetyl-CoA [mitochondria] + 7 FADH2 [mitochondria] + 10 H+ [mitochondria] + 10 NADH [mitochondria]. (No4), encoded by HADHA.
- 1.4468e-05 prot_P11310 [extracellular] + pmet_HMR_3425 [mitochondria] => 11 acetyl-CoA [mitochondria] + 7 FADH2 [mitochondria] + 10 H+ [mitochondria] + 10 NADH [mitochondria]. (No5), encoded by ACADM.
- 4.9017e-08 prot_P30084 [extracellular] + pmet_HMR_3425 [mitochondria] => 11 acetyl-CoA [mitochondria] + 7 FADH2 [mitochondria] + 10 H+ [mitochondria] + 10 NADH [mitochondria]. (No6), encoded by ECHS1.
- 1.8769e-05 prot_P55084 [extracellular] + pmet_HMR_3425 [mitochondria] => 11 acetyl-CoA [mitochondria] + 7 FADH2 [mitochondria] + 10 H+ [mitochondria] + 10 NADH [mitochondria]. (No7), encoded by HADHB.
- 1.5288e-06 prot_Q16836 [extracellular] + pmet_HMR_3425 [mitochondria] => 11 acetyl-CoA [mitochondria] + 7 FADH2 [mitochondria] + 10 H+ [mitochondria] + 10 NADH [mitochondria]. (No8), encoded by HADH.
- 1.8769e-05 prot_P42765 [extracellular] + pmet_HMR_3425 [mitochondria] => 11 acetyl-CoA [mitochondria] + 7 FADH2 [mitochondria] + 10 H+ [mitochondria] + 10 NADH [mitochondria]. (No9), encoded by ACAA2.
- 2.8637e-08 prot_Q9H845 [extracellular] + pmet_HMR_3425 [mitochondria] => 11 acetyl-CoA [mitochondria] + 7 FADH2 [mitochondria] + 10 H+ [mitochondria] + 10 NADH [mitochondria]. (No10), encoded by ACAD9.
- 8 CoA + 5 FAD + 8 H2O + linolenoyl-CoA + 8 NAD+ => pmet_HMR_3426 in the mitochondria. (arm), encoded by ACAA1 or HSD17B10 or ACADVL or HADHA or ACADM or ECHS1 or HADHB or HADH or ACAA2 or ACAD9.
- 1.8769e-05 prot_P09110 [extracellular] + pmet_HMR_3426 [mitochondria] => 9 acetyl-CoA [mitochondria] + 5 FADH2 [mitochondria] + 8 H+ [mitochondria] + 8 NADH [mitochondria]. (No1), encoded by ACAA1.
- 1.223e-06 prot_Q99714 [extracellular] + pmet_HMR_3426 [mitochondria] => 9 acetyl-CoA [mitochondria] + 5 FADH2 [mitochondria] + 8 H+ [mitochondria] + 8 NADH [mitochondria]. (No2), encoded by HSD17B10.
- 6.825e-06 prot_P49748 [extracellular] + pmet_HMR_3426 [mitochondria] => 9 acetyl-CoA [mitochondria] + 5 FADH2 [mitochondria] + 8 H+ [mitochondria] + 8 NADH [mitochondria]. (No3), encoded by ACADVL.
- 2.3837e-06 prot_P40939 [extracellular] + pmet_HMR_3426 [mitochondria] => 9 acetyl-CoA [mitochondria] + 5 FADH2 [mitochondria] + 8 H+ [mitochondria] + 8 NADH [mitochondria]. (No4), encoded by HADHA.
- 1.4468e-05 prot_P11310 [extracellular] + pmet_HMR_3426 [mitochondria] => 9 acetyl-CoA [mitochondria] + 5 FADH2 [mitochondria] + 8 H+ [mitochondria] + 8 NADH [mitochondria]. (No5), encoded by ACADM.
- 4.9017e-08 prot_P30084 [extracellular] + pmet_HMR_3426 [mitochondria] => 9 acetyl-CoA [mitochondria] + 5 FADH2 [mitochondria] + 8 H+ [mitochondria] + 8 NADH [mitochondria]. (No6), encoded by ECHS1.
- 1.8769e-05 prot_P55084 [extracellular] + pmet_HMR_3426 [mitochondria] => 9 acetyl-CoA [mitochondria] + 5 FADH2 [mitochondria] + 8 H+ [mitochondria] + 8 NADH [mitochondria]. (No7), encoded by HADHB.
- 1.223e-06 prot_Q16836 [extracellular] + pmet_HMR_3426 [mitochondria] => 9 acetyl-CoA [mitochondria] + 5 FADH2 [mitochondria] + 8 H+ [mitochondria] + 8 NADH [mitochondria]. (No8), encoded by HADH.
- 1.8769e-05 prot_P42765 [extracellular] + pmet_HMR_3426 [mitochondria] => 9 acetyl-CoA [mitochondria] + 5 FADH2 [mitochondria] + 8 H+ [mitochondria] + 8 NADH [mitochondria]. (No9), encoded by ACAA2.
- 2.8637e-08 prot_Q9H845 [extracellular] + pmet_HMR_3426 [mitochondria] => 9 acetyl-CoA [mitochondria] + 5 FADH2 [mitochondria] + 8 H+ [mitochondria] + 8 NADH [mitochondria]. (No10), encoded by ACAD9.
- (6Z,9Z,12Z,15Z)-octadecatetraenoyl-CoA + 8 CoA + 4 FAD + 8 H2O + 8 NAD+ => pmet_HMR_9719 in the mitochondria. (arm), encoded by ACAA1 or HSD17B10 or ACADVL or HADHA or ACADM or ECHS1 or HADHB or HADH or ACAA2 or ACAD9.
- 1.8769e-05 prot_P09110 [extracellular] + pmet_HMR_9719 [mitochondria] => 9 acetyl-CoA [mitochondria] + 4 FADH2 [mitochondria] + 8 H+ [mitochondria] + 8 NADH [mitochondria]. (No1), encoded by ACAA1.
- 1.223e-06 prot_Q99714 [extracellular] + pmet_HMR_9719 [mitochondria] => 9 acetyl-CoA [mitochondria] + 4 FADH2 [mitochondria] + 8 H+ [mitochondria] + 8 NADH [mitochondria]. (No2), encoded by HSD17B10.
- 6.825e-06 prot_P49748 [extracellular] + pmet_HMR_9719 [mitochondria] => 9 acetyl-CoA [mitochondria] + 4 FADH2 [mitochondria] + 8 H+ [mitochondria] + 8 NADH [mitochondria]. (No3), encoded by ACADVL.
- 2.3837e-06 prot_P40939 [extracellular] + pmet_HMR_9719 [mitochondria] => 9 acetyl-CoA [mitochondria] + 4 FADH2 [mitochondria] + 8 H+ [mitochondria] + 8 NADH [mitochondria]. (No4), encoded by HADHA.
- 1.4468e-05 prot_P11310 [extracellular] + pmet_HMR_9719 [mitochondria] => 9 acetyl-CoA [mitochondria] + 4 FADH2 [mitochondria] + 8 H+ [mitochondria] + 8 NADH [mitochondria]. (No5), encoded by ACADM.
- 4.9017e-08 prot_P30084 [extracellular] + pmet_HMR_9719 [mitochondria] => 9 acetyl-CoA [mitochondria] + 4 FADH2 [mitochondria] + 8 H+ [mitochondria] + 8 NADH [mitochondria]. (No6), encoded by ECHS1.
- 1.8769e-05 prot_P55084 [extracellular] + pmet_HMR_9719 [mitochondria] => 9 acetyl-CoA [mitochondria] + 4 FADH2 [mitochondria] + 8 H+ [mitochondria] + 8 NADH [mitochondria]. (No7), encoded by HADHB.
- 1.223e-06 prot_Q16836 [extracellular] + pmet_HMR_9719 [mitochondria] => 9 acetyl-CoA [mitochondria] + 4 FADH2 [mitochondria] + 8 H+ [mitochondria] + 8 NADH [mitochondria]. (No8), encoded by HADH.
- 1.8769e-05 prot_P42765 [extracellular] + pmet_HMR_9719 [mitochondria] => 9 acetyl-CoA [mitochondria] + 4 FADH2 [mitochondria] + 8 H+ [mitochondria] + 8 NADH [mitochondria]. (No9), encoded by ACAA2.
- 2.8637e-08 prot_Q9H845 [extracellular] + pmet_HMR_9719 [mitochondria] => 9 acetyl-CoA [mitochondria] + 4 FADH2 [mitochondria] + 8 H+ [mitochondria] + 8 NADH [mitochondria]. (No10), encoded by ACAD9.
- (8Z,11Z,14Z,17Z)-eicosatetraenoyl-CoA + 9 CoA + 5 FAD + 9 H2O + 9 NAD+ => pmet_HMR_3427 in the mitochondria. (arm), encoded by ACAA1 or HSD17B10 or ACADVL or HADHA or ACADM or ECHS1 or HADHB or HADH or ACAA2 or ACAD9.
- 1.8769e-05 prot_P09110 [extracellular] + pmet_HMR_3427 [mitochondria] => 10 acetyl-CoA [mitochondria] + 5 FADH2 [mitochondria] + 9 H+ [mitochondria] + 9 NADH [mitochondria]. (No1), encoded by ACAA1.
- 1.3759e-06 prot_Q99714 [extracellular] + pmet_HMR_3427 [mitochondria] => 10 acetyl-CoA [mitochondria] + 5 FADH2 [mitochondria] + 9 H+ [mitochondria] + 9 NADH [mitochondria]. (No2), encoded by HSD17B10.
- 6.825e-06 prot_P49748 [extracellular] + pmet_HMR_3427 [mitochondria] => 10 acetyl-CoA [mitochondria] + 5 FADH2 [mitochondria] + 9 H+ [mitochondria] + 9 NADH [mitochondria]. (No3), encoded by ACADVL.
- 2.3837e-06 prot_P40939 [extracellular] + pmet_HMR_3427 [mitochondria] => 10 acetyl-CoA [mitochondria] + 5 FADH2 [mitochondria] + 9 H+ [mitochondria] + 9 NADH [mitochondria]. (No4), encoded by HADHA.
- 1.4468e-05 prot_P11310 [extracellular] + pmet_HMR_3427 [mitochondria] => 10 acetyl-CoA [mitochondria] + 5 FADH2 [mitochondria] + 9 H+ [mitochondria] + 9 NADH [mitochondria]. (No5), encoded by ACADM.
- 4.9017e-08 prot_P30084 [extracellular] + pmet_HMR_3427 [mitochondria] => 10 acetyl-CoA [mitochondria] + 5 FADH2 [mitochondria] + 9 H+ [mitochondria] + 9 NADH [mitochondria]. (No6), encoded by ECHS1.
- 1.8769e-05 prot_P55084 [extracellular] + pmet_HMR_3427 [mitochondria] => 10 acetyl-CoA [mitochondria] + 5 FADH2 [mitochondria] + 9 H+ [mitochondria] + 9 NADH [mitochondria]. (No7), encoded by HADHB.
- 1.3759e-06 prot_Q16836 [extracellular] + pmet_HMR_3427 [mitochondria] => 10 acetyl-CoA [mitochondria] + 5 FADH2 [mitochondria] + 9 H+ [mitochondria] + 9 NADH [mitochondria]. (No8), encoded by HADH.
- 1.8769e-05 prot_P42765 [extracellular] + pmet_HMR_3427 [mitochondria] => 10 acetyl-CoA [mitochondria] + 5 FADH2 [mitochondria] + 9 H+ [mitochondria] + 9 NADH [mitochondria]. (No9), encoded by ACAA2.
- 2.8637e-08 prot_Q9H845 [extracellular] + pmet_HMR_3427 [mitochondria] => 10 acetyl-CoA [mitochondria] + 5 FADH2 [mitochondria] + 9 H+ [mitochondria] + 9 NADH [mitochondria]. (No10), encoded by ACAD9.
- (5Z,8Z,11Z,14Z,17Z)-eicosapentaenoyl-CoA + 9 CoA + 4 FAD + 9 H2O + 9 NAD+ => pmet_HMR_3428 in the mitochondria. (arm), encoded by ACAA1 or HSD17B10 or ACADVL or HADHA or ACADM or ECHS1 or HADHB or HADH or ACAA2 or ACAD9.
- 1.8769e-05 prot_P09110 [extracellular] + pmet_HMR_3428 [mitochondria] => 10 acetyl-CoA [mitochondria] + 4 FADH2 [mitochondria] + 9 H+ [mitochondria] + 9 NADH [mitochondria]. (No1), encoded by ACAA1.
- 1.3759e-06 prot_Q99714 [extracellular] + pmet_HMR_3428 [mitochondria] => 10 acetyl-CoA [mitochondria] + 4 FADH2 [mitochondria] + 9 H+ [mitochondria] + 9 NADH [mitochondria]. (No2), encoded by HSD17B10.
- 6.825e-06 prot_P49748 [extracellular] + pmet_HMR_3428 [mitochondria] => 10 acetyl-CoA [mitochondria] + 4 FADH2 [mitochondria] + 9 H+ [mitochondria] + 9 NADH [mitochondria]. (No3), encoded by ACADVL.
- 2.3837e-06 prot_P40939 [extracellular] + pmet_HMR_3428 [mitochondria] => 10 acetyl-CoA [mitochondria] + 4 FADH2 [mitochondria] + 9 H+ [mitochondria] + 9 NADH [mitochondria]. (No4), encoded by HADHA.
- 1.4468e-05 prot_P11310 [extracellular] + pmet_HMR_3428 [mitochondria] => 10 acetyl-CoA [mitochondria] + 4 FADH2 [mitochondria] + 9 H+ [mitochondria] + 9 NADH [mitochondria]. (No5), encoded by ACADM.
- 4.9017e-08 prot_P30084 [extracellular] + pmet_HMR_3428 [mitochondria] => 10 acetyl-CoA [mitochondria] + 4 FADH2 [mitochondria] + 9 H+ [mitochondria] + 9 NADH [mitochondria]. (No6), encoded by ECHS1.
- 1.8769e-05 prot_P55084 [extracellular] + pmet_HMR_3428 [mitochondria] => 10 acetyl-CoA [mitochondria] + 4 FADH2 [mitochondria] + 9 H+ [mitochondria] + 9 NADH [mitochondria]. (No7), encoded by HADHB.
- 1.3759e-06 prot_Q16836 [extracellular] + pmet_HMR_3428 [mitochondria] => 10 acetyl-CoA [mitochondria] + 4 FADH2 [mitochondria] + 9 H+ [mitochondria] + 9 NADH [mitochondria]. (No8), encoded by HADH.
- 1.8769e-05 prot_P42765 [extracellular] + pmet_HMR_3428 [mitochondria] => 10 acetyl-CoA [mitochondria] + 4 FADH2 [mitochondria] + 9 H+ [mitochondria] + 9 NADH [mitochondria]. (No9), encoded by ACAA2.
- 2.8637e-08 prot_Q9H845 [extracellular] + pmet_HMR_3428 [mitochondria] => 10 acetyl-CoA [mitochondria] + 4 FADH2 [mitochondria] + 9 H+ [mitochondria] + 9 NADH [mitochondria]. (No10), encoded by ACAD9.
- (7Z,10Z,13Z,16Z,19Z)-docosapentaenoyl-CoA + 10 CoA + 5 FAD + 10 H2O + 10 NAD+ => pmet_HMR_3429 in the mitochondria. (arm), encoded by ACAA1 or HSD17B10 or ACADVL or HADHA or ACADM or ECHS1 or HADHB or HADH or ACAA2 or ACAD9.
- 1.8769e-05 prot_P09110 [extracellular] + pmet_HMR_3429 [mitochondria] => 11 acetyl-CoA [mitochondria] + 5 FADH2 [mitochondria] + 10 H+ [mitochondria] + 10 NADH [mitochondria]. (No1), encoded by ACAA1.
- 1.5288e-06 prot_Q99714 [extracellular] + pmet_HMR_3429 [mitochondria] => 11 acetyl-CoA [mitochondria] + 5 FADH2 [mitochondria] + 10 H+ [mitochondria] + 10 NADH [mitochondria]. (No2), encoded by HSD17B10.
- 6.825e-06 prot_P49748 [extracellular] + pmet_HMR_3429 [mitochondria] => 11 acetyl-CoA [mitochondria] + 5 FADH2 [mitochondria] + 10 H+ [mitochondria] + 10 NADH [mitochondria]. (No3), encoded by ACADVL.
- 2.3837e-06 prot_P40939 [extracellular] + pmet_HMR_3429 [mitochondria] => 11 acetyl-CoA [mitochondria] + 5 FADH2 [mitochondria] + 10 H+ [mitochondria] + 10 NADH [mitochondria]. (No4), encoded by HADHA.
- 1.4468e-05 prot_P11310 [extracellular] + pmet_HMR_3429 [mitochondria] => 11 acetyl-CoA [mitochondria] + 5 FADH2 [mitochondria] + 10 H+ [mitochondria] + 10 NADH [mitochondria]. (No5), encoded by ACADM.
- 4.9017e-08 prot_P30084 [extracellular] + pmet_HMR_3429 [mitochondria] => 11 acetyl-CoA [mitochondria] + 5 FADH2 [mitochondria] + 10 H+ [mitochondria] + 10 NADH [mitochondria]. (No6), encoded by ECHS1.
- 1.8769e-05 prot_P55084 [extracellular] + pmet_HMR_3429 [mitochondria] => 11 acetyl-CoA [mitochondria] + 5 FADH2 [mitochondria] + 10 H+ [mitochondria] + 10 NADH [mitochondria]. (No7), encoded by HADHB.
- 1.5288e-06 prot_Q16836 [extracellular] + pmet_HMR_3429 [mitochondria] => 11 acetyl-CoA [mitochondria] + 5 FADH2 [mitochondria] + 10 H+ [mitochondria] + 10 NADH [mitochondria]. (No8), encoded by HADH.
- 1.8769e-05 prot_P42765 [extracellular] + pmet_HMR_3429 [mitochondria] => 11 acetyl-CoA [mitochondria] + 5 FADH2 [mitochondria] + 10 H+ [mitochondria] + 10 NADH [mitochondria]. (No9), encoded by ACAA2.
- 2.8637e-08 prot_Q9H845 [extracellular] + pmet_HMR_3429 [mitochondria] => 11 acetyl-CoA [mitochondria] + 5 FADH2 [mitochondria] + 10 H+ [mitochondria] + 10 NADH [mitochondria]. (No10), encoded by ACAD9.
- (4Z,7Z,10Z,13Z,16Z,19Z)-docosahexaenoyl-CoA + 10 CoA + 4 FAD + 10 H2O + 10 NAD+ => pmet_HMR_3430 in the mitochondria. (arm), encoded by ACAA1 or HSD17B10 or ACADVL or HADHA or ACADM or ECHS1 or HADHB or HADH or ACAA2 or ACAD9.
- 1.8769e-05 prot_P09110 [extracellular] + pmet_HMR_3430 [mitochondria] => 11 acetyl-CoA [mitochondria] + 4 FADH2 [mitochondria] + 10 H+ [mitochondria] + 10 NADH [mitochondria]. (No1), encoded by ACAA1.
- 1.5288e-06 prot_Q99714 [extracellular] + pmet_HMR_3430 [mitochondria] => 11 acetyl-CoA [mitochondria] + 4 FADH2 [mitochondria] + 10 H+ [mitochondria] + 10 NADH [mitochondria]. (No2), encoded by HSD17B10.
- 6.825e-06 prot_P49748 [extracellular] + pmet_HMR_3430 [mitochondria] => 11 acetyl-CoA [mitochondria] + 4 FADH2 [mitochondria] + 10 H+ [mitochondria] + 10 NADH [mitochondria]. (No3), encoded by ACADVL.
- 2.3837e-06 prot_P40939 [extracellular] + pmet_HMR_3430 [mitochondria] => 11 acetyl-CoA [mitochondria] + 4 FADH2 [mitochondria] + 10 H+ [mitochondria] + 10 NADH [mitochondria]. (No4), encoded by HADHA.
- 1.4468e-05 prot_P11310 [extracellular] + pmet_HMR_3430 [mitochondria] => 11 acetyl-CoA [mitochondria] + 4 FADH2 [mitochondria] + 10 H+ [mitochondria] + 10 NADH [mitochondria]. (No5), encoded by ACADM.
- 4.9017e-08 prot_P30084 [extracellular] + pmet_HMR_3430 [mitochondria] => 11 acetyl-CoA [mitochondria] + 4 FADH2 [mitochondria] + 10 H+ [mitochondria] + 10 NADH [mitochondria]. (No6), encoded by ECHS1.
- 1.8769e-05 prot_P55084 [extracellular] + pmet_HMR_3430 [mitochondria] => 11 acetyl-CoA [mitochondria] + 4 FADH2 [mitochondria] + 10 H+ [mitochondria] + 10 NADH [mitochondria]. (No7), encoded by HADHB.
- 1.5288e-06 prot_Q16836 [extracellular] + pmet_HMR_3430 [mitochondria] => 11 acetyl-CoA [mitochondria] + 4 FADH2 [mitochondria] + 10 H+ [mitochondria] + 10 NADH [mitochondria]. (No8), encoded by HADH.
- 1.8769e-05 prot_P42765 [extracellular] + pmet_HMR_3430 [mitochondria] => 11 acetyl-CoA [mitochondria] + 4 FADH2 [mitochondria] + 10 H+ [mitochondria] + 10 NADH [mitochondria]. (No9), encoded by ACAA2.
- 2.8637e-08 prot_Q9H845 [extracellular] + pmet_HMR_3430 [mitochondria] => 11 acetyl-CoA [mitochondria] + 4 FADH2 [mitochondria] + 10 H+ [mitochondria] + 10 NADH [mitochondria]. (No10), encoded by ACAD9.
- (11Z,14Z,17Z)-eicosatrienoyl-CoA + 9 CoA + 6 FAD + 9 H2O + 9 NAD+ => pmet_HMR_3431 in the mitochondria. (arm), encoded by ACAA1 or HSD17B10 or ACADVL or HADHA or ACADM or ECHS1 or HADHB or HADH or ACAA2 or ACAD9.
- 1.8769e-05 prot_P09110 [extracellular] + pmet_HMR_3431 [mitochondria] => 10 acetyl-CoA [mitochondria] + 6 FADH2 [mitochondria] + 9 H+ [mitochondria] + 9 NADH [mitochondria]. (No1), encoded by ACAA1.
- 1.3759e-06 prot_Q99714 [extracellular] + pmet_HMR_3431 [mitochondria] => 10 acetyl-CoA [mitochondria] + 6 FADH2 [mitochondria] + 9 H+ [mitochondria] + 9 NADH [mitochondria]. (No2), encoded by HSD17B10.
- 6.825e-06 prot_P49748 [extracellular] + pmet_HMR_3431 [mitochondria] => 10 acetyl-CoA [mitochondria] + 6 FADH2 [mitochondria] + 9 H+ [mitochondria] + 9 NADH [mitochondria]. (No3), encoded by ACADVL.
- 2.3837e-06 prot_P40939 [extracellular] + pmet_HMR_3431 [mitochondria] => 10 acetyl-CoA [mitochondria] + 6 FADH2 [mitochondria] + 9 H+ [mitochondria] + 9 NADH [mitochondria]. (No4), encoded by HADHA.
- 1.4468e-05 prot_P11310 [extracellular] + pmet_HMR_3431 [mitochondria] => 10 acetyl-CoA [mitochondria] + 6 FADH2 [mitochondria] + 9 H+ [mitochondria] + 9 NADH [mitochondria]. (No5), encoded by ACADM.
- 4.9017e-08 prot_P30084 [extracellular] + pmet_HMR_3431 [mitochondria] => 10 acetyl-CoA [mitochondria] + 6 FADH2 [mitochondria] + 9 H+ [mitochondria] + 9 NADH [mitochondria]. (No6), encoded by ECHS1.
- 1.8769e-05 prot_P55084 [extracellular] + pmet_HMR_3431 [mitochondria] => 10 acetyl-CoA [mitochondria] + 6 FADH2 [mitochondria] + 9 H+ [mitochondria] + 9 NADH [mitochondria]. (No7), encoded by HADHB.
- 1.3759e-06 prot_Q16836 [extracellular] + pmet_HMR_3431 [mitochondria] => 10 acetyl-CoA [mitochondria] + 6 FADH2 [mitochondria] + 9 H+ [mitochondria] + 9 NADH [mitochondria]. (No8), encoded by HADH.
- 1.8769e-05 prot_P42765 [extracellular] + pmet_HMR_3431 [mitochondria] => 10 acetyl-CoA [mitochondria] + 6 FADH2 [mitochondria] + 9 H+ [mitochondria] + 9 NADH [mitochondria]. (No9), encoded by ACAA2.
- 2.8637e-08 prot_Q9H845 [extracellular] + pmet_HMR_3431 [mitochondria] => 10 acetyl-CoA [mitochondria] + 6 FADH2 [mitochondria] + 9 H+ [mitochondria] + 9 NADH [mitochondria]. (No10), encoded by ACAD9.
- 13,16,19-docosatrienoyl-CoA + 10 CoA + 7 FAD + 10 H2O + 10 NAD+ => pmet_HMR_3432 in the mitochondria. (arm), encoded by ACAA1 or HSD17B10 or ACADVL or HADHA or ACADM or ECHS1 or HADHB or HADH or ACAA2 or ACAD9.
- 1.8769e-05 prot_P09110 [extracellular] + pmet_HMR_3432 [mitochondria] => 11 acetyl-CoA [mitochondria] + 7 FADH2 [mitochondria] + 10 H+ [mitochondria] + 10 NADH [mitochondria]. (No1), encoded by ACAA1.
- 1.5288e-06 prot_Q99714 [extracellular] + pmet_HMR_3432 [mitochondria] => 11 acetyl-CoA [mitochondria] + 7 FADH2 [mitochondria] + 10 H+ [mitochondria] + 10 NADH [mitochondria]. (No2), encoded by HSD17B10.
- 6.825e-06 prot_P49748 [extracellular] + pmet_HMR_3432 [mitochondria] => 11 acetyl-CoA [mitochondria] + 7 FADH2 [mitochondria] + 10 H+ [mitochondria] + 10 NADH [mitochondria]. (No3), encoded by ACADVL.
- 2.3837e-06 prot_P40939 [extracellular] + pmet_HMR_3432 [mitochondria] => 11 acetyl-CoA [mitochondria] + 7 FADH2 [mitochondria] + 10 H+ [mitochondria] + 10 NADH [mitochondria]. (No4), encoded by HADHA.
- 1.4468e-05 prot_P11310 [extracellular] + pmet_HMR_3432 [mitochondria] => 11 acetyl-CoA [mitochondria] + 7 FADH2 [mitochondria] + 10 H+ [mitochondria] + 10 NADH [mitochondria]. (No5), encoded by ACADM.
- 4.9017e-08 prot_P30084 [extracellular] + pmet_HMR_3432 [mitochondria] => 11 acetyl-CoA [mitochondria] + 7 FADH2 [mitochondria] + 10 H+ [mitochondria] + 10 NADH [mitochondria]. (No6), encoded by ECHS1.
- 1.8769e-05 prot_P55084 [extracellular] + pmet_HMR_3432 [mitochondria] => 11 acetyl-CoA [mitochondria] + 7 FADH2 [mitochondria] + 10 H+ [mitochondria] + 10 NADH [mitochondria]. (No7), encoded by HADHB.
- 1.5288e-06 prot_Q16836 [extracellular] + pmet_HMR_3432 [mitochondria] => 11 acetyl-CoA [mitochondria] + 7 FADH2 [mitochondria] + 10 H+ [mitochondria] + 10 NADH [mitochondria]. (No8), encoded by HADH.
- 1.8769e-05 prot_P42765 [extracellular] + pmet_HMR_3432 [mitochondria] => 11 acetyl-CoA [mitochondria] + 7 FADH2 [mitochondria] + 10 H+ [mitochondria] + 10 NADH [mitochondria]. (No9), encoded by ACAA2.
- 2.8637e-08 prot_Q9H845 [extracellular] + pmet_HMR_3432 [mitochondria] => 11 acetyl-CoA [mitochondria] + 7 FADH2 [mitochondria] + 10 H+ [mitochondria] + 10 NADH [mitochondria]. (No10), encoded by ACAD9.
- 10,13,16,19-docosatetraenoyl-CoA + 10 CoA + 6 FAD + 10 H2O + 10 NAD+ => pmet_HMR_3433 in the mitochondria. (arm), encoded by ACAA1 or HSD17B10 or ACADVL or HADHA or ACADM or ECHS1 or HADHB or HADH or ACAA2 or ACAD9.
- 1.8769e-05 prot_P09110 [extracellular] + pmet_HMR_3433 [mitochondria] => 11 acetyl-CoA [mitochondria] + 6 FADH2 [mitochondria] + 10 H+ [mitochondria] + 10 NADH [mitochondria]. (No1), encoded by ACAA1.
- 1.5288e-06 prot_Q99714 [extracellular] + pmet_HMR_3433 [mitochondria] => 11 acetyl-CoA [mitochondria] + 6 FADH2 [mitochondria] + 10 H+ [mitochondria] + 10 NADH [mitochondria]. (No2), encoded by HSD17B10.
- 6.825e-06 prot_P49748 [extracellular] + pmet_HMR_3433 [mitochondria] => 11 acetyl-CoA [mitochondria] + 6 FADH2 [mitochondria] + 10 H+ [mitochondria] + 10 NADH [mitochondria]. (No3), encoded by ACADVL.
- 2.3837e-06 prot_P40939 [extracellular] + pmet_HMR_3433 [mitochondria] => 11 acetyl-CoA [mitochondria] + 6 FADH2 [mitochondria] + 10 H+ [mitochondria] + 10 NADH [mitochondria]. (No4), encoded by HADHA.
- 1.4468e-05 prot_P11310 [extracellular] + pmet_HMR_3433 [mitochondria] => 11 acetyl-CoA [mitochondria] + 6 FADH2 [mitochondria] + 10 H+ [mitochondria] + 10 NADH [mitochondria]. (No5), encoded by ACADM.
- 4.9017e-08 prot_P30084 [extracellular] + pmet_HMR_3433 [mitochondria] => 11 acetyl-CoA [mitochondria] + 6 FADH2 [mitochondria] + 10 H+ [mitochondria] + 10 NADH [mitochondria]. (No6), encoded by ECHS1.
- 1.8769e-05 prot_P55084 [extracellular] + pmet_HMR_3433 [mitochondria] => 11 acetyl-CoA [mitochondria] + 6 FADH2 [mitochondria] + 10 H+ [mitochondria] + 10 NADH [mitochondria]. (No7), encoded by HADHB.
- 1.5288e-06 prot_Q16836 [extracellular] + pmet_HMR_3433 [mitochondria] => 11 acetyl-CoA [mitochondria] + 6 FADH2 [mitochondria] + 10 H+ [mitochondria] + 10 NADH [mitochondria]. (No8), encoded by HADH.
- 1.8769e-05 prot_P42765 [extracellular] + pmet_HMR_3433 [mitochondria] => 11 acetyl-CoA [mitochondria] + 6 FADH2 [mitochondria] + 10 H+ [mitochondria] + 10 NADH [mitochondria]. (No9), encoded by ACAA2.
- 2.8637e-08 prot_Q9H845 [extracellular] + pmet_HMR_3433 [mitochondria] => 11 acetyl-CoA [mitochondria] + 6 FADH2 [mitochondria] + 10 H+ [mitochondria] + 10 NADH [mitochondria]. (No10), encoded by ACAD9.